One subsystem of halo_metacycmodel_80 (Halo-GEM), a genome-scale metabolic model of an organism that the file does not name: 4 reactions and 6 genes.

1. butanal reductase;butanal reducatase;butanol dehydrogenase, EC 1.1.1.2
   butan-1-ol + NADP+ <=> butan-1-al + NADPH + H+  (system)
   Genes: g2736

2. acetyl-CoA C-acetyltransferase;acetoacetyl-CoA thiolase;acetyl-CoA acetyltransferase;acetoacetyl-CoA beta-ketothiolase, EC 2.3.1.9
   2 acetyl-CoA <=> acetoacetyl-CoA + coenzyme A  (system)
   Genes: g2299 or g3280 or g3298

3. (S)-3-hydroxybutyryl-CoA dehydrogenase;hydroxybutyryl-coA dehydrogenase;(S)-3-hydroxybutanoyl-CoA dehydrogeanse, EC 1.1.1.35
   NAD+ + (S)-3-hydroxybutanoyl-CoA <=> acetoacetyl-CoA + NADH + H+  (system)
   Genes: g2964

4. crotonyl-CoA hydratase;(S)-3-hydroxybutanoyl-CoA hydratase;crotonase;(S)-3-hydroxybutanoyl-CoA hydro-lyase (crotonoyl-CoA-forming);3-hydroxybutyryl-CoA dehydratase, EC 4.2.1.150
   (S)-3-hydroxybutanoyl-CoA <=> crotonyl-CoA + H2O  (system)
   Genes: g2965

Subsystem: pyruvate fermentation to butanol I